EctoFastaAA_SEED_model (natJimenez/eukaryo_methods): Glycolysis / Gluconeogenesis
Organism: an organism or community that the file does not name
45 reactions and 86 genes.
The model file names no subsystems; reactions are grouped by the subsystem or pathway that their identifiers have in BiGG, VMH, KEGG or MetaCyc, so a group may be only a fragment of its pathway.

1. pyruvate thiamin diphosphate acetaldehydetransferase decarboxylating d0 (rxn00011_d0), EC 1.2.4.1, 2.2.1.6, 4.1.1.1
   Pyruvate + TPP + H+ -> CO2 + 2-Hydroxyethyl-ThPP  (stroma_0)
   Genes: (CBN79555.1 or CBJ25559.1 or CBN78566.1 or CBJ28862.1) or (CBN77046.1 or CBJ28896.1 or CBN80033.1)

2. pyruvate thiamin diphosphate acetaldehydetransferase decarboxylating m0 (rxn00011_m0), EC 1.2.4.1, 2.2.1.6, 4.1.1.1
   Pyruvate + TPP + H+ -> CO2 + 2-Hydroxyethyl-ThPP  (mitochondria_0)
   Genes: (CBJ28862.1 or CBN78566.1 or CBN79555.1 or CBJ25559.1) or (CBN77046.1 or CBJ28896.1 or CBN80033.1)

3. ATP pyruvate 2 O phosphotransferase d0 (rxn00148_d0), EC 2.7.1.40
   ATP + Pyruvate <-> ADP + Phosphoenolpyruvate + H+  (stroma_0)
   Genes: CBJ32589.1 or CBN80295.1 or CBJ30464.1 or CBJ33242.1 or CBN77063.1 or CBJ28633.1 or CBN79416.1 or CBJ26838.1

4. 2 phospho D glycerate hydro lyase phosphoenolpyruvate forming d0 (rxn00459_d0), EC 4.2.1.11
   2-Phospho-D-glycerate <-> H2O + Phosphoenolpyruvate  (stroma_0)
   Genes: CBN78148.1 or CBJ32586.1

5. ATP oxaloacetate carboxy lyase transphosphorylatingphosphoenolpyruvate forming (rxn00247_c0), EC 4.1.1.49
   ATP + Oxaloacetate -> ADP + CO2 + Phosphoenolpyruvate  (cytosol_0)
   Genes: CBJ26625.1

6. ATP pyruvate 2 O phosphotransferase (rxn00148_c0), EC 2.7.1.40
   ATP + Pyruvate <-> ADP + Phosphoenolpyruvate + H+  (cytosol_0)
   Genes: CBJ26838.1 or CBJ33242.1 or CBN79416.1 or CBN77063.1 or CBJ28633.1 or CBJ32589.1 or CBJ30464.1 or CBN80295.1

7. 2 phospho D glycerate hydro lyase phosphoenolpyruvate forming (rxn00459_c0), EC 4.2.1.11
   2-Phospho-D-glycerate <-> H2O + Phosphoenolpyruvate  (cytosol_0)
   Genes: CBN78148.1 or CBJ32586.1

8. ATP oxaloacetate carboxy lyase transphosphorylatingphosphoenolpyruvate forming n0 (rxn00247_n0), EC 4.1.1.49
   ATP + Oxaloacetate -> ADP + CO2 + Phosphoenolpyruvate  (nucleus_0)
   Genes: CBJ26625.1

9. 2 phospho D glycerate hydro lyase phosphoenolpyruvate forming n0 (rxn00459_n0), EC 4.2.1.11
   2-Phospho-D-glycerate <-> H2O + Phosphoenolpyruvate  (nucleus_0)
   Genes: CBN78148.1 or CBJ32586.1

10. (S)-Lactate:NAD+ oxidoreductase (rxn00499_c0), EC 1.1.1.27
   NAD + L-Lactate <-> NADH + Pyruvate + H+  (cytosol_0)
   Genes: CBN79481.1 or CBN79861.1

11. Acetaldehyde:NAD+ oxidoreductase (rxn00506_d0), EC 1.2.1.3, 1.2.1.5
   H2O + NAD + Acetaldehyde -> NADH + Acetate + 2 H+  (stroma_0)
   Genes: CBJ25553.1 or CBN77717.1 or CBJ32109.1 or CBJ29377.1 or CBJ32204.1 or CBN78894.1 or CBJ29252.1 or CBN75973.1

12. Acetate:CoA ligase (AMP-forming) (rxn00175_d0), EC 6.2.1.1
   ATP + CoA + Acetate -> PPi + AMP + Acetyl-CoA + H+  (stroma_0)
   Genes: CBJ32780.1 or CBJ26081.1 or CBN79823.1 or CBJ27986.1 or CBN73972.1

13. Acetaldehyde:NAD+ oxidoreductase (rxn00506_m0), EC 1.2.1.3, 1.2.1.5
   H2O + NAD + Acetaldehyde -> NADH + Acetate + 2 H+  (mitochondria_0)
   Genes: CBN75973.1 or CBJ29252.1 or CBN78894.1 or CBJ32204.1 or CBJ29377.1 or CBJ32109.1 or CBN77717.1 or CBJ25553.1

14. Ethanol:NAD+ oxidoreductase (rxn00543_c0), EC 1.1.1.1, 1.1.1.71
   NAD + Ethanol <-> NADH + H+ + Acetaldehyde  (cytosol_0)
   Genes: CBJ48774.1 or CBN75310.1 or CBJ33730.1 or CBJ25604.1 or CBJ26864.1 or CBJ29401.1 or CBJ28112.1

15. Acetaldehyde:NAD+ oxidoreductase (rxn00506_c0), EC 1.2.1.3, 1.2.1.5
   H2O + NAD + Acetaldehyde -> NADH + Acetate + 2 H+  (cytosol_0)
   Genes: CBJ29377.1 or CBJ32109.1 or CBN77717.1 or CBJ25553.1 or CBJ32204.1 or CBN78894.1 or CBN75973.1 or CBJ29252.1

16. D glyceraldehyde 3 phosphate aldose ketose isomerase m0 (rxn00747_m0), EC 5.3.1.1
   Glyceraldehyde3-phosphate <-> Glycerone-phosphate  (mitochondria_0)
   Genes: CBJ32973.1 or CBN77476.1 or CBN75290.1

17. D-Glyceraldehyde-3-phosphate:NAD+ oxidoreductase(phosphorylating) (rxn00781_m0), EC 1.2.1.12, 1.2.1.59
   NAD + Phosphate + Glyceraldehyde3-phosphate <-> NADH + H+ + 1,3-Bisphospho-D-glycerate  (mitochondria_0)
   Genes: CBJ26282.1 or CBN75386.1 or CBJ29997.1 or CBJ32822.1 or CBJ30340.1 or CBJ48589.1 or CBJ31240.1

18. D-Glyceraldehyde-3-phosphate:NAD+ oxidoreductase(phosphorylating) (rxn00781_n0), EC 1.2.1.12, 1.2.1.59
   NAD + Phosphate + Glyceraldehyde3-phosphate <-> NADH + H+ + 1,3-Bisphospho-D-glycerate  (nucleus_0)
   Genes: CBJ48589.1 or CBJ31240.1 or CBJ30340.1 or CBJ29997.1 or CBJ32822.1 or CBN75386.1 or CBJ26282.1

19. 2-Phospho-D-glycerate 2,3-phosphomutase (rxn01106_c0), EC 5.4.2.1, 5.4.2.11, 5.4.2.12
   2-Phospho-D-glycerate <-> 3-Phosphoglycerate  (cytosol_0)
   Genes: CBJ25816.1 or CBJ25816.1

20. ATP:3-phospho-D-glycerate 1-phosphotransferase (rxn01100_c0), EC 2.7.2.3
   ATP + 3-Phosphoglycerate <-> ADP + 1,3-Bisphospho-D-glycerate  (cytosol_0)
   Genes: CBN73855.1 or CBN78360.1 or CBN74596.1 or CBN79775.1 or CBJ26399.1 or CBN75135.1 or CBN75134.1 or CBN75623.1

21. D-Glyceraldehyde-3-phosphate:NAD+ oxidoreductase(phosphorylating) (rxn00781_c0), EC 1.2.1.12, 1.2.1.59
   NAD + Phosphate + Glyceraldehyde3-phosphate <-> NADH + H+ + 1,3-Bisphospho-D-glycerate  (cytosol_0)
   Genes: CBJ26282.1 or CBN75386.1 or CBJ32822.1 or CBJ29997.1 or CBJ48589.1 or CBJ31240.1 or CBJ30340.1

22. 2-Phospho-D-glycerate 2,3-phosphomutase (rxn01106_d0), EC 5.4.2.1, 5.4.2.11, 5.4.2.12
   2-Phospho-D-glycerate <-> 3-Phosphoglycerate  (stroma_0)
   Genes: CBN79496.1

23. ATP:3-phospho-D-glycerate 1-phosphotransferase (rxn01100_d0), EC 2.7.2.3
   ATP + 3-Phosphoglycerate <-> ADP + 1,3-Bisphospho-D-glycerate  (stroma_0)
   Genes: CBN78360.1 or CBN73855.1 or CBN79775.1 or CBN74596.1 or CBN75135.1 or CBN75134.1 or CBN75623.1 or CBJ26399.1

24. D-Glyceraldehyde-3-phosphate:NAD+ oxidoreductase(phosphorylating) (rxn00781_d0), EC 1.2.1.12, 1.2.1.59
   NAD + Phosphate + Glyceraldehyde3-phosphate <-> NADH + H+ + 1,3-Bisphospho-D-glycerate  (stroma_0)
   Genes: CBJ29997.1 or CBJ32822.1 or CBJ48589.1 or CBJ31240.1 or CBJ30340.1 or CBJ26282.1 or CBN75386.1

25. D-Glyceraldehyde-3-phosphate:NADP+ oxidoreductase(phosphorylating) (rxn00782_d0), EC 1.2.1.13, 1.2.1.59
   NADP + Phosphate + Glyceraldehyde3-phosphate <-> NADPH + H+ + 1,3-Bisphospho-D-glycerate  (stroma_0)
   Genes: unknown gene

26. ATP beta D glucose 6 phosphotransferase m0 (rxn01169_m0), EC 2.7.1.1, 2.7.1.2
   ATP + beta-D-Glucose -> ADP + H+ + beta-D-Glucose 6-phosphate  (mitochondria_0)
   Genes: CBJ28569.1 or CBJ29329.1 or CBJ26008.1

27. beta-D-Glucose 6-phosphate ketol-isomerase (rxn02380_d0), EC 5.3.1.9
   beta-D-Glucose 6-phosphate <-> D-fructose-6-phosphate  (stroma_0)
   Genes: CBJ31594.1 or CBN74985.1

28. ATP:alpha-D-glucose 6-phosphotransferase (rxn15249_m0), EC 2.7.1.1, 2.7.1.2
   ATP + ALPHA-D-GLUCOSE -> ADP + H+ + 6-O-phosphonato-alpha-D-glucopyranose  (mitochondria_0)
   Genes: CBJ26008.1 or CBJ29329.1 or CBJ28569.1

29. phosphoglucose mutase (rxn20583_c0), EC 5.4.2.2
   Glucose-1-phosphate <-> 6-O-phosphonato-alpha-D-glucopyranose  (cytosol_0)
   Genes: CBJ48481.1 or CBN79734.1

30. alpha-D-Glucose 6-phosphate phosphohydrolase (rxn15250_c0), EC 3.1.3.9
   H2O + 6-O-phosphonato-alpha-D-glucopyranose <-> Phosphate + ALPHA-D-GLUCOSE  (cytosol_0)
   Genes: CBN74499.1 or CBN80205.1

31. alpha D Glucose 6 phosphate ketol isomerase (rxn15364_c0), EC 5.3.1.9
   6-O-phosphonato-alpha-D-glucopyranose <-> 6-O-phosphonato-beta-D-fructofuranose  (cytosol_0)
   Genes: CBJ31594.1 or CBN74985.1

32. ATP D fructose 6 phosphate 1 phosphotransferase (rxn15493_c0), EC 2.7.1.11
   ATP + 6-O-phosphonato-beta-D-fructofuranose -> ADP + H+ + 1,6-di-O-phosphonato-beta-D-fructofuranose  (cytosol_0)
   Genes: CBJ30811.1 or CBJ33175.1 or CBJ33176.1

33. beta D fructose 1 6 bisphosphate D glyceraldehyde 3 phosphate lyase glycerone phosphate forming (rxn15116_c0), EC 4.1.2.13
   1,6-di-O-phosphonato-beta-D-fructofuranose <-> Glycerone-phosphate + Glyceraldehyde3-phosphate  (cytosol_0)
   Genes: CBJ33066.1 or CBN76590.1 or CBJ30268.1 or CBJ30487.1 or CBN77846.1 or CBJ48329.1

34. D glyceraldehyde 3 phosphate aldose ketose isomerase (rxn00747_c0), EC 5.3.1.1
   Glyceraldehyde3-phosphate <-> Glycerone-phosphate  (cytosol_0)
   Genes: CBN77476.1 or CBN75290.1 or CBJ32973.1

35. D-glyceraldehyde 3-phosphate:NADP+ oxidoreductase (rxn00779_c0), EC 1.2.1.9
   H2O + NADP + Glyceraldehyde3-phosphate -> NADPH + 2 H+ + 3-Phosphoglycerate  (cytosol_0)
   Genes: CBJ48452.1 or CBN80063.1

36. beta D Fructose 1 6 bisphosphate 1 phosphohydrolase (rxn15494_c0), EC 3.1.3.11
   H2O + 1,6-di-O-phosphonato-beta-D-fructofuranose <-> Phosphate + 6-O-phosphonato-beta-D-fructofuranose  (cytosol_0)
   Genes: CBJ29285.1 or CBN76290.1 or CBJ31315.1 or CBN75354.1 or CBJ33452.1 or CBN74703.1

37. glucose-6-phosphate isomerase, putative (rxn31240_c0), EC 5.1.3.15
   6-O-phosphonato-alpha-D-glucopyranose <-> beta-D-Glucose 6-phosphate  (cytosol_0)
   Genes: unknown gene

38. beta-D-Glucose 6-phosphate ketol-isomerase (rxn02380_c0), EC 5.3.1.9
   beta-D-Glucose 6-phosphate <-> D-fructose-6-phosphate  (cytosol_0)
   Genes: CBJ31594.1 or CBN74985.1

39. phosphoglucose mutase d0 (rxn20583_d0), EC 5.4.2.2
   Glucose-1-phosphate <-> 6-O-phosphonato-alpha-D-glucopyranose  (stroma_0)
   Genes: CBN79734.1 or CBJ48481.1

40. alpha-D-Glucose 6-phosphate phosphohydrolase (rxn15250_d0), EC 3.1.3.9
   H2O + 6-O-phosphonato-alpha-D-glucopyranose <-> Phosphate + ALPHA-D-GLUCOSE  (stroma_0)
   Genes: CBN74499.1 or CBN80205.1

41. alpha D Glucose 6 phosphate ketol isomerase d0 (rxn15364_d0), EC 5.3.1.9
   6-O-phosphonato-alpha-D-glucopyranose <-> 6-O-phosphonato-beta-D-fructofuranose  (stroma_0)
   Genes: CBJ31594.1 or CBN74985.1

42. ATP D fructose 6 phosphate 1 phosphotransferase d0 (rxn15493_d0), EC 2.7.1.11
   ATP + 6-O-phosphonato-beta-D-fructofuranose -> ADP + H+ + 1,6-di-O-phosphonato-beta-D-fructofuranose  (stroma_0)
   Genes: CBJ33176.1 or CBJ33175.1 or CBJ30811.1

43. beta D fructose 1 6 bisphosphate D glyceraldehyde 3 phosphate lyase glycerone phosphate forming d0 (rxn15116_d0), EC 4.1.2.13
   1,6-di-O-phosphonato-beta-D-fructofuranose <-> Glycerone-phosphate + Glyceraldehyde3-phosphate  (stroma_0)
   Genes: CBJ48329.1 or CBN77846.1 or CBJ30487.1 or CBJ30268.1 or CBN76590.1 or CBJ33066.1

44. D glyceraldehyde 3 phosphate aldose ketose isomerase d0 (rxn00747_d0), EC 5.3.1.1
   Glyceraldehyde3-phosphate <-> Glycerone-phosphate  (stroma_0)
   Genes: CBJ32973.1 or CBN75290.1 or CBN77476.1

45. beta D Fructose 1 6 bisphosphate 1 phosphohydrolase d0 (rxn15494_d0), EC 3.1.3.11
   H2O + 1,6-di-O-phosphonato-beta-D-fructofuranose <-> Phosphate + 6-O-phosphonato-beta-D-fructofuranose  (stroma_0)
   Genes: CBN74703.1 or CBN75354.1 or CBJ33452.1 or CBN76290.1 or CBJ31315.1 or CBJ29285.1